Pathway: Nucleotide metabolism - Roseburia intestinalis XB6B4
KEGG pathway rix01232
Organism: Roseburia intestinalis XB6B4 (Prokaryotes > Bacteria > Clostridia > Roseburia)
Genes are placed on KEGG's reference pathway by orthology. The organism may not use every step.
Class: Pathway map

Adenine ribonucleotide biosynthesis, IMP => ADP,ATP (module M00049, partly present):
Step 1: IMP => N6-(1,2-Dicarboxyethyl)-AMP. GTP + IMP + L-Aspartate <=> GDP + Orthophosphate + N6-(1,2-Dicarboxyethyl)-AMP (R01135, EC 6.3.4.4). Catalysed by adenylosuccinate synthase: RO1_11300, RO1_23260.
Step 2: N6-(1,2-Dicarboxyethyl)-AMP => AMP. N6-(1,2-Dicarboxyethyl)-AMP <=> Fumarate + AMP (R01083, EC 4.3.2.2). Catalysed by adenylosuccinate lyase: RO1_27520.
Step 3: AMP <=> ADP. ATP + AMP <=> 2 ADP (R00127, EC 2.7.4.3). Catalysed by adenylate kinase: RO1_02100.
Step 4: ADP <=> ATP. Reaction R00331. No gene is listed for this step.

Guanine ribonucleotide biosynthesis, IMP => GDP,GTP (module M00050, partly present):
Step 1: IMP => Xanthosine 5'-phosphate. Reaction R01130. No gene is listed for this step.
Step 2: Xanthosine 5'-phosphate => GMP. ATP + Xanthosine 5'-phosphate + Ammonia <=> AMP + Diphosphate + GMP (R01230, EC 6.3.5.2). Catalysed by GMP synthase (glutamine-hydrolysing): RO1_16840. Alternatively: ATP + Xanthosine 5'-phosphate + L-Glutamine + H2O <=> AMP + Diphosphate + GMP + L-Glutamate (R01231, EC 6.3.5.2). Catalysed by GMP synthase (glutamine-hydrolysing): RO1_16840.
Step 3: GMP <=> GDP. ATP + GMP <=> ADP + GDP (R00332, EC 2.7.4.8). Catalysed by guanylate kinase: RO1_13930, RO1_30790.
Step 4: GDP <=> GTP. Reaction R00330. No gene is listed for this step.

Pyrimidine ribonucleotide biosynthesis, UMP => UDP/UTP,CDP/CTP (module M00052, partly present):
Step 1: UMP <=> UDP. ATP + UMP <=> ADP + UDP (R00158, EC 2.7.4.22). Catalysed by uridylate kinase: RO1_09800.
Step 2: UDP <=> UTP. Reaction R00156. No gene is listed for this step.
Step 3: UTP => CTP. ATP + UTP + Ammonia <=> ADP + Orthophosphate + CTP (R00571, EC 6.3.4.2). Catalysed by CTP synthase: RO1_24970. Alternatively: ATP + UTP + L-Glutamine + H2O <=> ADP + Orthophosphate + CTP + L-Glutamate (R00573, EC 6.3.4.2). Catalysed by CTP synthase: RO1_24970.
Step 4: CTP <=> CDP. Reaction R00570. No gene is listed for this step.

Guanine ribonucleotide degradation, GMP => Urate (module M00959, partly present):
Step 1: GMP => Guanosine. GMP + H2O <=> Guanosine + Orthophosphate (R01227, EC 3.1.3.5). Catalysed by 5'/3'-nucleotidase: RO1_31700; 5'-nucleotidase / UDP-sugar diphosphatase: RO1_31790.
Step 2: Guanosine <=> Guanine. Guanosine + Orthophosphate <=> Guanine + alpha-D-Ribose 1-phosphate (R02147, EC 2.4.2.1). Catalysed by purine-nucleoside phosphorylase: RO1_10910.
Step 3: Guanine => Xanthine. Reaction R01676. No gene is listed for this step.
Step 4: Xanthine => Urate. Reaction R02103 or R02107. No gene is listed for this step.

Further reactions:
- dUTP => dUMP. dUTP + H2O <=> dUMP + Diphosphate (R02100, EC 3.6.1.23). Catalysed by dUTP diphosphatase: RO1_23470.
- dUMP => dTMP. 5,10-Methylenetetrahydrofolate + dUMP + NADPH + H+ <=> Tetrahydrofolate + dTMP + NADP+ (R06613, EC 2.1.1.148). Catalysed by thymidylate synthase (FAD): RO1_14650.
- IMP => Inosine. IMP + H2O <=> Inosine + Orthophosphate (R01126, EC 3.1.3.5). Catalysed by 5'/3'-nucleotidase: RO1_31700; 5'-nucleotidase / UDP-sugar diphosphatase: RO1_31790.
- AMP => Adenosine. AMP + H2O <=> Adenosine + Orthophosphate (R00183, EC 3.1.3.5). Catalysed by 5'/3'-nucleotidase: RO1_31700; 5'-nucleotidase / UDP-sugar diphosphatase: RO1_31790.
- Inosine <=> Hypoxanthine. Inosine + Orthophosphate <=> Hypoxanthine + alpha-D-Ribose 1-phosphate (R01863, EC 2.4.2.1). Catalysed by purine-nucleoside phosphorylase: RO1_10910.
- Adenine => Hypoxanthine. Adenine + H2O <=> Hypoxanthine + Ammonia (R01244, EC 3.5.4.2). Catalysed by adenine deaminase: RO1_17930.
- dGTP => Deoxyguanosine. dGTP + H2O <=> Deoxyguanosine + Triphosphate (R01856, EC 3.1.5.1). Catalysed by dGTPase: RO1_39240.
- dGMP => Deoxyguanosine. dGMP + H2O <=> Deoxyguanosine + Orthophosphate (R01968, EC 3.1.3.5). Catalysed by 5'/3'-nucleotidase: RO1_31700; 5'-nucleotidase / UDP-sugar diphosphatase: RO1_31790.
- Deoxyguanosine <=> Guanine. Deoxyguanosine + Orthophosphate <=> Guanine + 2-Deoxy-D-ribose 1-phosphate (R01969, EC 2.4.2.1). Catalysed by purine-nucleoside phosphorylase: RO1_10910.
- dGMP <=> dGDP. ATP + dGMP <=> ADP + dGDP (R02090, EC 2.7.4.8). Catalysed by guanylate kinase: RO1_13930, RO1_30790.
- Uracil => UMP. UMP + Diphosphate <=> Uracil + 5-Phospho-alpha-D-ribose 1-diphosphate (R00966, EC 2.4.2.9). Catalysed by uracil phosphoribosyltransferase: RO1_31420.
- UMP => Uridine. UMP + H2O <=> Uridine + Orthophosphate (R00963, EC 3.1.3.5). Catalysed by 5'/3'-nucleotidase: RO1_31700; 5'-nucleotidase / UDP-sugar diphosphatase: RO1_31790.
- Uridine => UMP. ATP + Uridine <=> ADP + UMP (R00964, EC 2.7.1.48). Catalysed by uridine kinase: RO1_12620, RO1_39280.
- Uridine => UMP. GTP + Uridine <=> GDP + UMP (R00968, EC 2.7.1.48). Catalysed by uridine kinase: RO1_12620, RO1_39280.
- Uridine <=> Uracil. Uridine + Orthophosphate <=> Uracil + alpha-D-Ribose 1-phosphate (R01876, EC 2.4.2.2). Catalysed by pyrimidine-nucleoside phosphorylase: RO1_14760.
- CMP => Cytidine. CMP + H2O <=> Cytidine + Orthophosphate (R00511, EC 3.1.3.5). Catalysed by 5'/3'-nucleotidase: RO1_31700; 5'-nucleotidase / UDP-sugar diphosphatase: RO1_31790.
- Cytidine => CMP. ATP + Cytidine <=> ADP + CMP (R00513, EC 2.7.1.48). Catalysed by uridine kinase: RO1_12620, RO1_39280.
- CMP <=> CDP. ATP + CMP <=> ADP + CDP (R00512, EC 2.7.4.25). Catalysed by CMP/dCMP kinase: RO1_14400, RO1_15570.
- Cytidine => CMP. GTP + Cytidine <=> GDP + CMP (R00517, EC 2.7.1.48). Catalysed by uridine kinase: RO1_12620, RO1_39280.
- Cytidine => Uridine. Cytidine + H2O <=> Uridine + Ammonia (R01878, EC 3.5.4.5). Catalysed by cytidine deaminase: RO1_15310.
- Cytidine <=> Cytosine. Cytidine + Orthophosphate <=> Cytosine + alpha-D-Ribose 1-phosphate (R02296, EC 2.4.2.2). Catalysed by pyrimidine-nucleoside phosphorylase: RO1_14760.
- dCMP => dUMP. dCMP + H2O <=> dUMP + Ammonia (R01663, EC 3.5.4.12). Catalysed by dCMP deaminase: RO1_31430.
- dUMP => Deoxyuridine. dUMP + H2O <=> Deoxyuridine + Orthophosphate (R02102, EC 3.1.3.5). Catalysed by 5'/3'-nucleotidase: RO1_31700; 5'-nucleotidase / UDP-sugar diphosphatase: RO1_31790.
- dCMP => Deoxycytidine. dCMP + H2O <=> Deoxycytidine + Orthophosphate (R01664, EC 3.1.3.5). Catalysed by 5'/3'-nucleotidase: RO1_31700; 5'-nucleotidase / UDP-sugar diphosphatase: RO1_31790.
- dCMP <=> dCDP. ATP + dCMP <=> ADP + dCDP (R01665, EC 2.7.4.25). Catalysed by CMP/dCMP kinase: RO1_14400, RO1_15570.
- Deoxycytidine => Deoxyuridine. Deoxycytidine + H2O <=> Deoxyuridine + Ammonia (R02485, EC 3.5.4.5). Catalysed by cytidine deaminase: RO1_15310.
- dTMP => Thymidine. dTMP + H2O <=> Thymidine + Orthophosphate (R01569, EC 3.1.3.5). Catalysed by 5'/3'-nucleotidase: RO1_31700; 5'-nucleotidase / UDP-sugar diphosphatase: RO1_31790.
- Thymidine <=> Thymine. Thymidine + Orthophosphate <=> Thymine + 2-Deoxy-D-ribose 1-phosphate (R01570, EC 2.4.2.2). Catalysed by pyrimidine-nucleoside phosphorylase: RO1_14760.
- dTTP => dTMP. dTTP + H2O <=> dTMP + Diphosphate (R11323, EC 3.6.1.-). Catalysed by nucleoside triphosphate pyrophosphatase: RO1_04590.
- Adenosine <=> Adenine. Adenosine + Orthophosphate <=> Adenine + alpha-D-Ribose 1-phosphate (R01561, EC 2.4.2.1). Catalysed by purine-nucleoside phosphorylase: RO1_10910.
- Xanthosine 5'-phosphate => Xanthosine. Xanthosine 5'-phosphate + H2O <=> Xanthosine + Orthophosphate (R02719, EC 3.1.3.5). Catalysed by 5'/3'-nucleotidase: RO1_31700; 5'-nucleotidase / UDP-sugar diphosphatase: RO1_31790.
- Xanthosine <=> Xanthine. Xanthosine + Orthophosphate <=> Xanthine + alpha-D-Ribose 1-phosphate (R02297, EC 2.4.2.1). Catalysed by purine-nucleoside phosphorylase: RO1_10910.
- ATP => dATP. ATP + Formate <=> dATP + CO2 + H2O (R11634, EC 1.1.98.6). Catalysed by ribonucleoside-triphosphate reductase (formate): RO1_39080.
- GTP => dGTP. GTP + Formate <=> dGTP + CO2 + H2O (R11633, EC 1.1.98.6). Catalysed by ribonucleoside-triphosphate reductase (formate): RO1_39080.
- UTP => UMP. UTP + H2O <=> UMP + Diphosphate (R00662, EC 3.6.1.-). Catalysed by nucleoside triphosphate pyrophosphatase: RO1_04590.
- UTP => dUTP. UTP + Formate <=> dUTP + CO2 + H2O (R11635, EC 1.1.98.6). Catalysed by ribonucleoside-triphosphate reductase (formate): RO1_39080.
- CTP => CMP. CTP + H2O <=> CMP + Diphosphate (R00515, EC 3.6.1.-). Catalysed by nucleoside triphosphate pyrophosphatase: RO1_04590.
- CTP => dCTP. CTP + Formate <=> dCTP + CO2 + H2O (R11636, EC 1.1.98.6). Catalysed by ribonucleoside-triphosphate reductase (formate): RO1_39080.
- XTP => Xanthosine 5'-phosphate. XTP + H2O <=> Xanthosine 5'-phosphate + Diphosphate (R02720, EC 3.6.1.66). Catalysed by XTP/dITP diphosphohydrolase: RO1_20320.
- dITP => 2'-Deoxyinosine 5'-phosphate. dITP + H2O <=> 2'-Deoxyinosine 5'-phosphate + Diphosphate (R03531, EC 3.6.1.66). Catalysed by XTP/dITP diphosphohydrolase: RO1_20320.
- 2'-Deoxyinosine 5'-phosphate => Deoxyinosine. 2'-Deoxyinosine 5'-phosphate + H2O <=> Deoxyinosine + Orthophosphate (R12958, EC 3.1.3.5). Catalysed by 5'/3'-nucleotidase: RO1_31700; 5'-nucleotidase / UDP-sugar diphosphatase: RO1_31790.
- Deoxyinosine <=> Hypoxanthine. Deoxyinosine + Orthophosphate <=> Hypoxanthine + 2-Deoxy-D-ribose 1-phosphate (R02748, EC 2.4.2.1). Catalysed by purine-nucleoside phosphorylase: RO1_10910.
- dAMP <=> dADP. ATP + dAMP <=> ADP + dADP (R01547, EC 2.7.4.3). Catalysed by adenylate kinase: RO1_02100.
- dAMP => Deoxyadenosine. dAMP + H2O <=> Deoxyadenosine + Orthophosphate (R02088, EC 3.1.3.5). Catalysed by 5'/3'-nucleotidase: RO1_31700; 5'-nucleotidase / UDP-sugar diphosphatase: RO1_31790.
- Deoxyadenosine <=> Adenine. Deoxyadenosine + Orthophosphate <=> Adenine + 2-Deoxy-D-ribose 1-phosphate (R02557, EC 2.4.2.1). Catalysed by purine-nucleoside phosphorylase: RO1_10910.
